Pathway: Metabolic pathways - Gambusia affinis (western mosquitofish) (part 12 of 14)
KEGG pathway gaf01100
Organism: Gambusia affinis (western mosquitofish) (Eukaryotes > Animals > Fishes > other Teleostei)
Derived from the reference map by orthology, which does not show that the pathway is active here.

Further reactions:
  R-S-Glutathione <=> R-S-Cysteinylglycine. R-S-Glutathione + H2O <=> R-S-Cysteinylglycine + L-Glutamate (R03916, EC 2.3.2.2). Catalysed by gamma-glutamyltranspeptidase / glutathione hydrolase: 122829436, 122839052; gamma-glutamyltranspeptidase / glutathione hydrolase / leukotriene-C4 hydrolase: ggt5b, ggt1b, ggt5a, ggt1a.
  R-S-Cysteinylglycine <=> S-Substituted L-cysteine. R-S-Cysteinylglycine + H2O <=> S-Substituted L-cysteine + Glycine (R04951, EC 3.4.11.1, 3.4.11.2). Catalysed by leucyl aminopeptidase: zgc:152830; aminopeptidase N: 122822832, 122822859, 122834962, anpepb.1, 122836150; cytosol aminopeptidase: lap3.
  S-Substituted L-cysteine <=> S-Substituted N-acetyl-L-cysteine. Acetyl-CoA + S-Substituted L-cysteine <=> CoA + S-Substituted N-acetyl-L-cysteine (R04950, EC 2.3.1.80). Catalysed by N-acetyltransferase 8: 122833041, nat8l2 (122834765), 122846155, 122846157.
  Glutathione disulfide <=> Glutathione. 2 Glutathione + NADP+ <=> Glutathione disulfide + NADPH + H+ (R00115, EC 1.8.1.7). Catalysed by glutathione reductase (NADPH): gsr (122837104).
  Glutathione <=> 5-Oxoproline + Cys-Gly. Glutathione <=> Cys-Gly + 5-Oxoproline (R11861, EC 4.3.2.7). Catalysed by glutathione-specific gamma-glutamylcyclotransferase: chac2 (122823805), chac1 (122824941), 122846208.
  Glutathione disulfide <=> Glutathione. Hydrogen peroxide + 2 Glutathione <=> Glutathione disulfide + 2 H2O (R00274, EC 1.11.1.9). Catalysed by glutathione peroxidase: gpx9 (122822949), gpx8 (122828652), 122833609, gpx1b (122834677), gpx3 (122837332), gpx7 (122838824), gpx2 (122846580).
  Glutathione disulfide <=> Glutathione. Insulin + 2 Glutathione <=> Reduced insulin + Glutathione disulfide (R02824, EC 1.8.4.2). Catalysed by protein-disulfide reductase (glutathione): txndc12 (122840498).
  Glutathione disulfide <=> Glutathione. Lipid hydroperoxide + 2 Glutathione <=> Lipid + Glutathione disulfide + 2 H2O (R03167, EC 1.11.1.12). Catalysed by phospholipid-hydroperoxide glutathione peroxidase: gpx4a (122838806), 122840802.
  Glutathione disulfide <=> Glutathione. Protein dithiol + Glutathione disulfide <=> Protein disulfide + 2 Glutathione (R03915, EC 1.8.4.2). Catalysed by protein-disulfide reductase (glutathione): txndc12.
  Glutathione disulfide <=> Glutathione. 2 Glutathione + ROOH <=> Glutathione disulfide + H2O + ROH (R12578, EC 1.11.1.27). Catalysed by peroxiredoxin 6: prdx6, 122841428.
  Lc4Cer <=> 3'-isoLM1. CMP-N-acetylneuraminate + Lc4Cer <=> CMP + 3'-isoLM1 (R06153, EC 2.4.3.6). Catalysed by N-acetyllactosaminide alpha-2,3-sialyltransferase (sialyltransferase 6): st3gal3b (122840530); beta-galactoside alpha-2,3-sialyltransferase (sialyltransferase 4C): st3gal4 (122832142).
  Paragloboside <=> nLc5Cer. UDP-N-acetyl-D-glucosamine + Paragloboside <=> UDP + nLc5Cer (R05975, EC 2.4.1.149). Catalysed by N-acetyllactosaminide beta-1,3-N-acetylglucosaminyltransferase: si:dkey-175m17.6 (122819569), b3gnt2a (122830269), si:dkey-160o24.3 (122837229), 122842222; beta-1,3-N-acetylglucosaminyltransferase 3: 122838849, 122838850, 122842547, 122845157.
  nLc5Cer <=> nLc6Cer. UDP-D-galactose + nLc5Cer <=> UDP + nLc6Cer (R06033, EC 2.4.1.-). Catalysed by beta-1,4-galactosyltransferase 1: 122824275, 122824447, b4galt1l; beta-1,4-galactosyltransferase 3: si:dkey-199f5.8, b4galt3; beta-1,4-galactosyltransferase 4: b4galt4.
  IV2Fuc-nLc4Cer <=> III3,IV2Fuc-nLc4Cer. GDP-L-fucose + IV2Fuc-nLc4Cer <=> GDP + III3,IV2Fuc-nLc4Cer (R06095, EC 2.4.1.152, 2.4.1.-). Catalysed by 4-galactosyl-N-acetylglucosaminide 3-alpha-L-fucosyltransferase: fut9a (122846325); galactoside alpha-1,3-fucosyltransferase 4: 122832407.
  Paragloboside <=> III3Fuc-nLc4Cer. GDP-L-fucose + Paragloboside <=> GDP + III3Fuc-nLc4Cer (R06025, EC 2.4.1.152, 2.4.1.-). Catalysed by 4-galactosyl-N-acetylglucosaminide 3-alpha-L-fucosyltransferase: fut9a; galactoside alpha-1,3-fucosyltransferase 4: 122832407.
  Dolichyl diphosphate <=> Dolichyl phosphate. Dolichyl diphosphate + H2O <=> Dolichyl phosphate + Orthophosphate (R01004, EC 3.6.1.43). Catalysed by dolichyldiphosphatase: dolpp1 (122846783).
  Peptide <=> L-Proline. Peptide + H2O <=> L-Proline + Peptide (R00135, EC 3.4.11.5). Catalysed by cytosol aminopeptidase: lap3.
  Pyridoxal <=> Pyridoxal phosphate. Pyridoxal phosphate + H2O <=> Pyridoxal + Orthophosphate (R00173, EC 3.1.3.74). Catalysed by pyridoxal phosphatase: 122827343; pyridoxal phosphate phosphatase PHOSPHO2: phospho2.
  P1,P3-Bis(5'-adenosyl) triphosphate <=> ADP. P1,P3-Bis(5'-adenosyl) triphosphate + H2O <=> ADP + AMP (R00187, EC 3.6.1.29). Catalysed by ectonucleotide pyrophosphatase/phosphodiesterase family member 4: enpp4 (122827252).
  4-Hydroxy-2-oxoglutarate <=> Glyoxylate. 4-Hydroxy-2-oxoglutarate <=> Pyruvate + Glyoxylate (R00470, EC 4.1.3.16). Catalysed by 4-hydroxy-2-oxoglutarate aldolase: hoga1.
  L-Asparagine <=> L-Aspartate. L-Asparagine + H2O <=> L-Aspartate + Ammonia (R00485, EC 3.5.1.1). Catalysed by L-asparaginase / beta-aspartyl-peptidase: asrgl1 (122842227), si:dkey-103j14.5 (122842405).
  L-Asparagine <=> L-Aspartate. ATP + L-Aspartate + L-Glutamine + H2O <=> AMP + Diphosphate + L-Asparagine + L-Glutamate (R00578, EC 6.3.5.4). Catalysed by asparagine synthase (glutamine-hydrolysing): asns (122843502).
  ITP <=> IDP. ITP + H2O <=> IDP + Orthophosphate (R00719, EC 3.6.1.5). Catalysed by apyrase: entpd1, entpd3.
  IDP <=> IMP. IDP + H2O <=> IMP + Orthophosphate (R00961, EC 3.6.1.5, 3.6.1.6, 3.6.1.64). Catalysed by apyrase: entpd1, entpd3; ectonucleoside triphosphate diphosphohydrolase 5/6: entpd5b, entpd6, entpd5a; soluble calcium-activated nucleotidase 1: cant1a, cant1b; ectonucleoside triphosphate diphosphohydrolase 4: entpd4; U8 snoRNA-decapping enzyme: zgc:103759 (122831977).
  ITP <=> IMP. ITP + H2O <=> IMP + Diphosphate (R00720, EC 3.6.1.66). Catalysed by XTP/dITP diphosphohydrolase: itpa.
  ITP <=> IDP. ATP + IDP <=> ADP + ITP (R00722, EC 2.7.4.6). Catalysed by nucleoside-diphosphate kinase: 122821854, nme3, nme4, 122823431, nme6, nme7; adenylate/nucleoside-diphosphate kinase: ak9.
  Ethanol <=> Acetaldehyde. Ethanol + NADP+ <=> Acetaldehyde + NADPH + H+ (R00746, EC 1.1.1.2). Catalysed by alcohol dehydrogenase (NADP+): akr1a1a, akr1a1b.
  Ethanol <=> Acetaldehyde. Ethanol + NAD+ <=> Acetaldehyde + NADH + H+ (R00754, EC 1.1.1.1). Catalysed by S-(hydroxymethyl)glutathione dehydrogenase / alcohol dehydrogenase: 122836534, 122836535, 122846667, 122846668, 122846671.
  D-Sorbitol <=> D-Fructose. D-Sorbitol + NAD+ <=> D-Fructose + NADH + H+ (R00875, EC 1.1.1.14). Catalysed by L-iditol 2-dehydrogenase: sord.
  P1,P4-Bis(5'-uridyl) tetraphosphate <=> UTP. P1,P4-Bis(5'-uridyl) tetraphosphate + H2O <=> UTP + UMP (R00969, EC 3.6.1.17). Catalysed by bis(5'-nucleosidyl)-tetraphosphatase: nudt2.
  Dolichyl phosphate D-mannose <=> GDP-mannose + Dolichyl phosphate. GDP-mannose + Dolichyl phosphate <=> GDP + Dolichyl phosphate D-mannose (R01009, EC 2.4.1.83). Catalysed by dolichol-phosphate mannosyltransferase: dpm1 (122833596); dolichol phosphate-mannose biosynthesis regulatory protein: dpm2; dolichol-phosphate mannosyltransferase subunit 3: dpm3 (122843070).
  D-Ribose <=> D-Ribose 5-phosphate. ATP + D-Ribose <=> ADP + D-Ribose 5-phosphate (R01051, EC 2.7.1.15). Catalysed by ribokinase: rbks (122846330).
  ADP-ribose <=> D-Ribose 5-phosphate. ADP-ribose + H2O <=> AMP + D-Ribose 5-phosphate (R01054, EC 3.6.1.13, 3.6.1.53). Catalysed by manganese-dependent ADP-ribose/CDP-alcohol diphosphatase: adprm (122823157); ADP-ribose diphosphatase / 8-oxo-dGDP phosphatase / ADP-D-ribose pyrophosphorylase: nudt5 (122826518); ADP-ribose diphosphatase: nudt9 (122822333).
  Histamine <=> L-Histidine. L-Histidine <=> Histamine + CO2 (R01167, EC 4.1.1.22). Catalysed by histidine decarboxylase: hdc (122841198).
  P1,P4-Bis(5'-guanosyl) tetraphosphate <=> GTP. P1,P4-Bis(5'-guanosyl) tetraphosphate + H2O <=> GTP + GMP (R01232, EC 3.6.1.17). Catalysed by bis(5'-nucleosidyl)-tetraphosphatase: nudt2.
  2-Oxosuccinamate <=> Oxaloacetate. 2-Oxosuccinamate + H2O <=> Oxaloacetate + Ammonia (R00348, EC 3.5.1.3). Catalysed by omega-amidase: nit2.
  Acyl-[acyl-carrier protein] <=> trans-2,3-Dehydroacyl-[acyl-carrier protein]. Acyl-[acyl-carrier protein] + NADP+ <=> trans-2,3-Dehydroacyl-[acyl-carrier protein] + NADPH + H+ (R01404, EC 1.3.1.-). Catalysed by fatty acid synthase, animal type: fasn; mitochondrial enoyl-[acyl-carrier protein] reductase / trans-2-enoyl-CoA reductase: mecr.
  D-Xylose <=> D-Xylonolactone. D-Xylose + NADP+ <=> D-Xylonolactone + NADPH + H+ (R01430, EC 1.1.1.179). Catalysed by dihydrodiol dehydrogenase / D-xylose 1-dehydrogenase (NADP): 122819685, 122819690, 122819711.
  D-Xylose <=> Xylitol. Xylitol + NADP+ <=> D-Xylose + NADPH + H+ (R01431, EC 1.1.1.21). Catalysed by aldehyde reductase: 122826708.
  Cob(I)alamin <=> Cobamide coenzyme. ATP + Cob(I)alamin <=> Triphosphate + Cobamide coenzyme (R01492, EC 2.5.1.17). Catalysed by cob(I)alamin adenosyltransferase: mmab.
  Deoxycytidine <=> dCMP. dCMP + H2O <=> Deoxycytidine + Orthophosphate (R01664, EC 3.1.3.5, 3.1.3.89). Catalysed by 5'-nucleotidase: 122823749, 122825441, nt5c2b, 122835190, nt5c2a, nt5c1aa, 122846552, nt5c2l1; 5'-deoxynucleotidase: hddc2; 5'-nucleotidase: nt5e.
  Deoxycytidine <=> dCMP. ATP + Deoxycytidine <=> ADP + dCMP (R01666, EC 2.7.1.74). Catalysed by deoxycitidine/deoxyadenosine/deoxyguanosine kinase: dck, zgc:110540.
  Pyridoxal <=> 4-Pyridoxate. Pyridoxal + Oxygen + H2O <=> 4-Pyridoxate + Hydrogen peroxide (R01709, EC 1.2.3.1). Catalysed by aldehyde oxidase: aox6.
  Pyridoxal <=> Pyridoxamine. Pyridoxamine + H2O + Oxygen <=> Pyridoxal + Ammonia + Hydrogen peroxide (R01710, EC 1.4.3.5). Catalysed by pyridoxamine 5'-phosphate oxidase: pnpo.
  Pyridoxal <=> Pyridoxine. Pyridoxine + Oxygen <=> Pyridoxal + Hydrogen peroxide (R01711, EC 1.4.3.5). Catalysed by pyridoxamine 5'-phosphate oxidase: pnpo.
  (R)-S-Lactoylglutathione <=> (R)-Lactate. (R)-S-Lactoylglutathione + H2O <=> Glutathione + (R)-Lactate (R01736, EC 3.1.2.6). Catalysed by hydroxyacylglutathione hydrolase: 122822498.
  D-Sorbitol <=> alpha-D-Glucose. D-Sorbitol + NADP+ <=> alpha-D-Glucose + NADPH + H+ (R01787, EC 1.1.1.21). Catalysed by aldehyde reductase: 122826708.
  Sedoheptulose <=> Sedoheptulose 7-phosphate. ATP + Sedoheptulose <=> ADP + Sedoheptulose 7-phosphate (R01844, EC 2.7.1.14). Catalysed by sedoheptulokinase: shpk (122845208).
  D-Glucosamine <=> D-Glucosamine 6-phosphate. ATP + D-Glucosamine <=> ADP + D-Glucosamine 6-phosphate (R01961, EC 2.7.1.1). Catalysed by hexokinase: hk2, 122829199, 122842551, 122842563, 122845359, 122845360.
  Histamine <=> Imidazole-4-acetaldehyde. Histamine + Oxygen + H2O <=> Imidazole-4-acetaldehyde + Ammonia + Hydrogen peroxide (R02150, EC 1.4.3.22). Catalysed by diamine oxidase: aoc1.
  Imidazole-4-acetaldehyde <=> Imidazole-4-acetate. Imidazole-4-acetaldehyde + NAD+ + H2O <=> Imidazole-4-acetate + NADH + H+ (R04065, EC 1.2.1.3). Catalysed by aldehyde dehydrogenase (NAD+): aldh16a1, 122830675, 122833113, aldh3a2b; aldehyde dehydrogenase family 9 member A1: aldh9a1a.1, aldh9a1b; aldehyde dehydrogenase family 7 member A1: aldh7a1.
  Histamine <=> N-Methylhistamine. S-Adenosyl-L-methionine + Histamine <=> S-Adenosyl-L-homocysteine + N-Methylhistamine (R02155, EC 2.1.1.8). Catalysed by histamine N-methyltransferase: hnmt (122840104).
  N-Methylhistamine <=> Methylimidazole acetaldehyde. N-Methylhistamine + H2O + Oxygen <=> Methylimidazole acetaldehyde + Ammonia + Hydrogen peroxide (R04674, EC 1.4.3.22, 1.4.3.4). Catalysed by monoamine oxidase: maoa, si:ch211-127i16.2; diamine oxidase: aoc1.
  Methylimidazole acetaldehyde <=> Methylimidazoleacetic acid. Methylimidazole acetaldehyde + NAD+ + H2O <=> Methylimidazoleacetic acid + NADH + H+ (R04996, EC 1.2.1.5). Catalysed by aldehyde dehydrogenase (NAD(P)+): aldh3b1, aldh3b4.
  5alpha-Pregnane-3,20-dione <=> Progesterone. 5alpha-Pregnane-3,20-dione + NADP+ <=> Progesterone + NADPH + H+ (R02208, EC 1.3.1.22). Catalysed by 3-oxo-5-alpha-steroid 4-dehydrogenase 1: srd5a1; 3-oxo-5-alpha-steroid 4-dehydrogenase 2: 122828959, srd5a2b; 3-oxo-5-alpha-steroid 4-dehydrogenase 3 / polyprenol reductase: srd5a3.
  Prostaglandin H2 <=> Prostaglandin G2. Prostaglandin H2 + Acceptor + H2O <=> Prostaglandin G2 + Reduced acceptor (R00073, EC 1.14.99.1). Catalysed by prostaglandin-endoperoxide synthase 1: pdcl (122819447), ptgs1 (122828438); prostaglandin-endoperoxide synthase 2: ptgs2b (122838735).
  Prostaglandin G2 <=> Arachidonate. Arachidonate + 2 Oxygen <=> Prostaglandin G2 (R01590, EC 1.14.99.1). Catalysed by prostaglandin-endoperoxide synthase 1: pdcl, ptgs1; prostaglandin-endoperoxide synthase 2: ptgs2b.
  Arachidonate <=> Phosphatidylcholine. Phosphatidylcholine + H2O <=> 1-Acyl-sn-glycero-3-phosphocholine + Arachidonate (R01317, EC 3.1.1.4). Catalysed by secretory phospholipase A2: 122819596, pla2g3, pla2g10, 122827867, 122828290, 122828291, 122829058, pla2g12a, proca1, pla2g12b; phospholipase B1, membrane-associated: 122825857, plb1; cytosolic phospholipase A2: 122821315, pla2g4ab; calcium-independent phospholipase A2: pla2g6; HRAS-like suppressor 3: plaat1l, 122827777, 122836962, 122846165.
  Arachidonate <=> 12(S)-HPETE. Arachidonate + Oxygen <=> 12(S)-HPETE (R01596, EC 1.13.11.31). Catalysed by arachidonate 12-lipoxygenase: alox12 (122820467).
  12(S)-HPETE <=> Hepoxilin A3 (R07039, EC 5.4.4.7). Catalysed by hydroperoxy icosatetraenoate dehydratase/isomerase: 122825686.
  12(S)-HPETE <=> Hepoxilin B3 (R07040, EC 5.4.4.7). Catalysed by hydroperoxy icosatetraenoate dehydratase/isomerase: 122825686.
  Arachidonate <=> 14,15-EET. Arachidonate + Oxygen + NADPH + H+ <=> 14,15-EET + NADP+ + H2O (R07048, EC 1.14.14.1). Catalysed by cytochrome P450 family 2 subfamily J: 122838407, 122838408, 122838409, 122838410, 122838411.
  14,15-EET <=> 14,15-DHET. 14,15-EET + H2O <=> 14,15-DHET (R07108, EC 3.3.2.10). Catalysed by soluble epoxide hydrolase / lipid-phosphate phosphatase: ephx2.
  Arachidonate <=> 11,12-EET. Arachidonate + Oxygen + NADPH + H+ <=> 11,12-EET + NADP+ + H2O (R07050, EC 1.14.14.1). Catalysed by cytochrome P450 family 2 subfamily J: 122838407, 122838408, 122838409, 122838410, 122838411.
  11,12-EET <=> 11,12-DHET. 11,12-EET + H2O <=> 11,12-DHET (R07109, EC 3.3.2.10). Catalysed by soluble epoxide hydrolase / lipid-phosphate phosphatase: ephx2.
  Arachidonate <=> 8,9-EET. Arachidonate + Oxygen + NADPH + H+ <=> 8,9-EET + NADP+ + H2O (R07051, EC 1.14.14.1). Catalysed by cytochrome P450 family 2 subfamily J: 122838407, 122838408, 122838409, 122838410, 122838411.
  8,9-EET <=> 8,9-DHET. 8,9-EET + H2O <=> 8,9-DHET (R07110, EC 3.3.2.10). Catalysed by soluble epoxide hydrolase / lipid-phosphate phosphatase: ephx2.
  Arachidonate <=> 5,6-EET. Arachidonate + Oxygen + NADPH + H+ <=> 5,6-EET + NADP+ + H2O (R07052, EC 1.14.14.1). Catalysed by cytochrome P450 family 2 subfamily J: 122838407, 122838408, 122838409, 122838410, 122838411.
  5,6-EET <=> 5,6-DHET. 5,6-EET + H2O <=> 5,6-DHET (R07111, EC 3.3.2.10). Catalysed by soluble epoxide hydrolase / lipid-phosphate phosphatase: ephx2.
  Arachidonate <=> 8(S)-HPETE. Arachidonate + Oxygen <=> 8(S)-HPETE (R07053, EC 1.13.11.-). Catalysed by arachidonate 15-lipoxygenase (second type) / 8-lipoxygenase (S-type): 122829020, 122829021, 122830234, zgc:152891 (122845455).
  Prostaglandin H2 <=> Prostaglandin I2 (R02267, EC 5.3.99.4). Catalysed by prostacyclin synthase: ptgis (122833576), 122834642.
  Prostaglandin D2 <=> Prostaglandin H2. Prostaglandin H2 <=> Prostaglandin D2 (R02266, EC 5.3.99.2). Catalysed by prostaglandin-H2 D-isomerase: 122823927, 122844471.
  Thromboxane A2 <=> Prostaglandin H2. Prostaglandin H2 <=> Thromboxane A2 (R02268, EC 5.3.99.5). Catalysed by thromboxane-A synthase: tbxas1 (122835737).
  Nicotinamide-beta-riboside <=> Nicotinamide. Nicotinamide-beta-riboside + Orthophosphate <=> Nicotinamide + alpha-D-Ribose 1-phosphate (R02294, EC 2.4.2.1). Catalysed by purine-nucleoside phosphorylase: pnp5a, pnp4b, pnp4a, pnp6, 122840934.
  Nicotinamide-beta-riboside <=> Nicotinamide D-ribonucleotide. Nicotinamide D-ribonucleotide + H2O <=> Nicotinamide-beta-riboside + Orthophosphate (R02323, EC 3.1.3.5). Catalysed by 5'-nucleotidase: 122823749, 122825441, nt5c2b, 122835190, nt5c2a, nt5c1aa, 122846552, nt5c2l1; 5'-nucleotidase: nt5e.
  Nicotinamide D-ribonucleotide <=> NAD+. NAD+ + H2O <=> AMP + Nicotinamide D-ribonucleotide (R00103, EC 3.6.1.22, 3.6.1.9). Catalysed by ectonucleotide pyrophosphatase/phosphodiesterase family member 1/3: enpp1, 122844132; NAD+ diphosphatase: nudt13, nudt12.
  Nicotinamide D-ribonucleotide <=> NAD+. ATP + Nicotinamide D-ribonucleotide <=> Diphosphate + NAD+ (R00137, EC 2.7.7.1, 2.7.7.18). Catalysed by nicotinamide mononucleotide adenylyltransferase: 122834434, nmnat3, nmnat2.
  Nicotinamide D-ribonucleotide <=> Nicotinamide. Nicotinamide D-ribonucleotide + Diphosphate <=> Nicotinamide + 5-Phospho-alpha-D-ribose 1-diphosphate (R01271, EC 2.4.2.12). Catalysed by nicotinamide phosphoribosyltransferase: nampt1 (122826581), nampt2 (122833697).
  Nicotinamide-beta-riboside <=> Nicotinamide D-ribonucleotide. ATP + Nicotinamide-beta-riboside <=> ADP + Nicotinamide D-ribonucleotide (R02324, EC 2.7.1.22). Catalysed by nicotinamide/nicotinate riboside kinase: 122827493, mibp, 122840974, mibp2.
  Bilirubin <=> Bilirubin beta-diglucuronide. 2 UDP-glucuronate + Bilirubin <=> 2 UDP + Bilirubin beta-diglucuronide (R02389, EC 2.4.1.17). Catalysed by glucuronosyltransferase: 122819230, 122820200, 122820244, 122820248, 122820249, 122822693, 122828512, 122828513, 122828514, 122828692, 122828693, 122828695, 122828696, 122835323, 122839567, 122839568, 122840734, 122844497, 122844498, 122844500, 122844520, 122844659, 122844675, 122844679.
  Bilirubin <=> Biliverdin. Bilirubin + NAD+ <=> Biliverdin + NADH + H+ (R02391, EC 1.3.1.24). Catalysed by biliverdin reductase: blvra (122840784); biliverdin reductase / flavin reductase: blvrb (122832913).
  Bilirubin <=> Biliverdin. Bilirubin + NADP+ <=> Biliverdin + NADPH + H+ (R02393, EC 1.3.1.24). Catalysed by biliverdin reductase: blvra; biliverdin reductase / flavin reductase: blvrb.
  Cysteamine <=> Hypotaurine. Cysteamine + Oxygen <=> Hypotaurine (R02467, EC 1.13.11.19). Catalysed by cysteamine dioxygenase: adoa (122823103), adob (122842818).
  Deoxycytidine <=> Deoxyuridine. Deoxycytidine + H2O <=> Deoxyuridine + Ammonia (R02485, EC 3.5.4.5). Catalysed by cytidine deaminase: zgc:103586, cdab; cytidine deaminase: cdadc1.
  Deoxyuridine <=> dUMP. ATP + Deoxyuridine <=> ADP + dUMP (R02099, EC 2.7.1.21). Catalysed by thymidine kinase: tk1, tk2.
  Deoxyuridine <=> dUMP. dUMP + H2O <=> Deoxyuridine + Orthophosphate (R02102, EC 3.1.3.5, 3.1.3.89). Catalysed by 5'-nucleotidase: 122823749, 122825441, nt5c2b, 122835190, nt5c2a, nt5c1aa, 122846552, nt5c2l1; 5'-deoxynucleotidase: hddc2; 5'-nucleotidase: nt5e.
  Deoxyuridine <=> Uracil. Deoxyuridine + Orthophosphate <=> Uracil + 2-Deoxy-D-ribose 1-phosphate (R02484, EC 2.4.2.3, 2.4.2.4, 2.4.2.1). Catalysed by uridine phosphorylase: upp1, upp2; thymidine phosphorylase: 122826530; purine-nucleoside phosphorylase: pnp5a, pnp4b, pnp4a, pnp6, 122840934.
  (R)-Lactaldehyde <=> Methylglyoxal. (R)-Lactaldehyde + NAD+ <=> Methylglyoxal + NADH + H+ (R02527, EC 1.1.1.79). Catalysed by glyoxylate/hydroxypyruvate reductase: grhprb, grhpra.
  (R)-S-Lactoylglutathione <=> Methylglyoxal. (R)-S-Lactoylglutathione <=> Glutathione + Methylglyoxal (R02530, EC 4.4.1.5). Catalysed by lactoylglutathione lyase: glo1 (122847025).
  Prostaglandin F2alpha <=> Prostaglandin E2. Prostaglandin F2alpha + NADP+ <=> Prostaglandin E2 + NADPH + H+ (R02581, EC 1.1.1.184, 1.1.1.189). Catalysed by carbonyl reductase 1: cbr1.
  Prostaglandin E2 <=> Prostaglandin H2. Prostaglandin H2 <=> Prostaglandin E2 (R02265, EC 5.3.99.3). Catalysed by microsomal prostaglandin-E synthase 2: ptgesl (122828209); microsomal prostaglandin-E synthase 1: ptges (122846770); cytosolic prostaglandin-E synthase: ptges3a (122837536), ptges3b (122839019).
  N-Trimethyl-2-aminoethylphosphonate <=> CMP-N-trimethyl-2-aminoethylphosphonate. CTP + N-Trimethyl-2-aminoethylphosphonate <=> Diphosphate + CMP-N-trimethyl-2-aminoethylphosphonate (R02590, EC 2.7.7.15). Catalysed by choline-phosphate cytidylyltransferase: 122823899, pcyt1aa, pcyt1bb.
  CMP-N-trimethyl-2-aminoethylphosphonate <=> Diacylglyceryl-N-trimethyl-2-aminoethylphosphonate. CMP-N-trimethyl-2-aminoethylphosphonate + 1,2-Diacyl-sn-glycerol <=> CMP + Diacylglyceryl-N-trimethyl-2-aminoethylphosphonate (R04922, EC 2.7.8.2). Catalysed by diacylglycerol cholinephosphotransferase: chpt1; choline/ethanolamine phosphotransferase: cept1b.
  beta-D-Fructose 2,6-bisphosphate <=> beta-D-Fructose 6-phosphate. beta-D-Fructose 2,6-bisphosphate + H2O <=> beta-D-Fructose 6-phosphate + Orthophosphate (R02731, EC 3.1.3.46). Catalysed by 6-phosphofructo-2-kinase / fructose-2,6-biphosphatase 3: pfkfb3 (122826257); fructose-2,6-bisphosphatase: tigarb (122826208), tigara (122835107).
  beta-D-Fructose 6-phosphate <=> alpha-D-Glucose 6-phosphate. alpha-D-Glucose 6-phosphate <=> beta-D-Fructose 6-phosphate (R02740, EC 5.3.1.9). Catalysed by glucose-6-phosphate isomerase: gpib, gpia.
  2-Deoxy-D-ribose 1-phosphate <=> 2-Deoxy-D-ribose 5-phosphate (R02749, EC 5.4.2.7). Catalysed by phosphoglucomutase / phosphopentomutase: pgm2.
  2-Deoxy-D-ribose 5-phosphate <=> D-Glyceraldehyde 3-phosphate. 2-Deoxy-D-ribose 5-phosphate <=> D-Glyceraldehyde 3-phosphate + Acetaldehyde (R01066, EC 4.1.2.4). Catalysed by deoxyribose-phosphate aldolase: dera (122826097).
  2-Deoxy-D-ribose 5-phosphate <=> Deoxyribose. 2-Deoxy-D-ribose 5-phosphate + ADP <=> Deoxyribose + ATP (R02750, EC 2.7.1.15). Catalysed by ribokinase: rbks.
  3-Oxoacyl-[acyl-carrier protein] <=> (3R)-3-Hydroxyacyl-[acyl-carrier protein]. (3R)-3-Hydroxyacyl-[acyl-carrier protein] + NADP+ <=> 3-Oxoacyl-[acyl-carrier protein] + NADPH + H+ (R02767, EC 1.1.1.-). Catalysed by carbonyl reductase 4 / 3-oxoacyl-[acyl-carrier protein] reductase beta subunit: cbr4.
  (3R)-3-Hydroxyacyl-[acyl-carrier protein] <=> trans-2,3-Dehydroacyl-[acyl-carrier protein]. (3R)-3-Hydroxyacyl-[acyl-carrier protein] <=> trans-2,3-Dehydroacyl-[acyl-carrier protein] + H2O (R10208, EC 4.2.1.-). Catalysed by 3-hydroxyacyl-thioester dehydratase, animal type: 122833999.
  P1,P4-Bis(5'-xanthosyl) tetraphosphate <=> XTP. P1,P4-Bis(5'-xanthosyl) tetraphosphate + H2O <=> XTP + Xanthosine 5'-phosphate (R02805, EC 3.6.1.17). Catalysed by bis(5'-nucleosidyl)-tetraphosphatase: nudt2.
  XTP <=> Xanthosine 5'-phosphate. XTP + H2O <=> Xanthosine 5'-phosphate + Diphosphate (R02720, EC 3.6.1.66). Catalysed by XTP/dITP diphosphohydrolase: itpa.
  21-Deoxycortisol <=> Cortisol. 21-Deoxycortisol + [Reduced NADPH---hemoprotein reductase] + Oxygen <=> Cortisol + [Oxidized NADPH---hemoprotein reductase] + H2O (R02838, EC 1.14.14.16). Catalysed by steroid 21-monooxygenase: cyp21a2.
  5-Hydroxyindoleacetaldehyde <=> Serotonin. Serotonin + H2O + Oxygen <=> 5-Hydroxyindoleacetaldehyde + Ammonia + Hydrogen peroxide (R02908, EC 1.4.3.4). Catalysed by monoamine oxidase: maoa, si:ch211-127i16.2.
  Pantetheine <=> Pantetheine 4'-phosphate. ATP + Pantetheine <=> ADP + Pantetheine 4'-phosphate (R02971, EC 2.7.1.33). Catalysed by type II pantothenate kinase: pank1a, pank2.
  Leukotriene B4 <=> Leukotriene A4. Leukotriene A4 + H2O <=> Leukotriene B4 (R03057, EC 3.3.2.6). Catalysed by leukotriene-A4 hydrolase: lta4h (122826774).
  Leukotriene A4 <=> 5(S)-HPETE. 5(S)-HPETE <=> Leukotriene A4 + H2O (R03058, EC 1.13.11.34). Catalysed by arachidonate 5-lipoxygenase: alox5a (122843057).
  5(S)-HPETE <=> Arachidonate. Arachidonate + Oxygen <=> 5(S)-HPETE (R01595, EC 1.13.11.34). Catalysed by arachidonate 5-lipoxygenase: alox5a.
  5(S)-HPETE <=> 5(S)-HETE. 2 Glutathione + 5(S)-HPETE <=> Glutathione disulfide + 5(S)-HETE + H2O (R07034, EC 1.11.1.12). Catalysed by phospholipid-hydroperoxide glutathione peroxidase: gpx4a, 122840802.
  Leukotriene C4 <=> Leukotriene A4. Leukotriene A4 + Glutathione <=> Leukotriene C4 (R03059, EC 4.4.1.20). Catalysed by leukotriene-C4 synthase: ltc4s (122837076).
  3-Mercaptolactate <=> Mercaptopyruvate. 3-Mercaptolactate + NAD+ <=> Mercaptopyruvate + NADH + H+ (R03104, EC 1.1.1.27). Catalysed by L-lactate dehydrogenase: ldhba, ldha, ldhbb.
  N-Formyl-L-aspartate <=> L-Aspartate. N-Formyl-L-aspartate + H2O <=> Formate + L-Aspartate (R00526, EC 3.5.1.15). Catalysed by aspartoacylase: aspa.
  4-Trimethylammoniobutanal <=> 4-Trimethylammoniobutanoate. 4-Trimethylammoniobutanal + NAD+ + H2O <=> 4-Trimethylammoniobutanoate + NADH + H+ (R03283, EC 1.2.1.3, 1.2.1.47). Catalysed by aldehyde dehydrogenase (NAD+): aldh16a1, 122830675, 122833113, aldh3a2b; aldehyde dehydrogenase family 9 member A1: aldh9a1a.1, aldh9a1b; aldehyde dehydrogenase family 7 member A1: aldh7a1.
  4-Trimethylammoniobutanoate <=> Carnitine. 4-Trimethylammoniobutanoate + 2-Oxoglutarate + Oxygen <=> Carnitine + Succinate + CO2 (R02397, EC 1.14.11.1). Catalysed by gamma-butyrobetaine dioxygenase: bbox1 (122845874).
  Pseudouridine <=> Pseudouridine 5'-phosphate. ATP + Pseudouridine <=> ADP + Pseudouridine 5'-phosphate (R03315, EC 2.7.1.83). Catalysed by pseudouridylate synthase / pseudouridine kinase: zgc:136858.
  D-myo-Inositol 1,3-bisphosphate <=> Inositol 1-phosphate. D-myo-Inositol 1,3-bisphosphate + H2O <=> Inositol 1-phosphate + Orthophosphate (R03330, EC 3.1.3.64). Catalysed by myotubularin: mtm1.
  Protein lysine <=> Procollagen 5-hydroxy-L-lysine. Protein lysine + 2-Oxoglutarate + Oxygen <=> Procollagen 5-hydroxy-L-lysine + Succinate + CO2 (R03376, EC 1.14.11.4). Catalysed by procollagen-lysine,2-oxoglutarate 5-dioxygenase 1: 122822346, 122831999; procollagen-lysine,2-oxoglutarate 5-dioxygenase 2: plod2 (122824563); lysyl hydroxylase/galactosyltransferase/glucosyltransferase: plod3 (122820891).
  Procollagen 5-hydroxy-L-lysine <=> 5-(D-Galactosyloxy)-L-lysine-procollagen. UDP-alpha-D-galactose + Procollagen 5-hydroxy-L-lysine <=> UDP + 5-(D-Galactosyloxy)-L-lysine-procollagen (R03380, EC 2.4.1.50). Catalysed by collagen beta-1,O-galactosyltransferase: cercam (122819330), colgalt1a (122821585), 122829719, colgalt2b (122838210); lysyl hydroxylase/galactosyltransferase/glucosyltransferase: plod3.
  L-Hydroxylysine <=> 5-Phosphooxy-L-lysine. GTP + L-Hydroxylysine <=> GDP + 5-Phosphooxy-L-lysine (R03378, EC 2.7.1.81). Catalysed by hydroxylysine kinase: hykk.2 (122838534).
  5-Phosphooxy-L-lysine <=> L-2-Aminoadipate 6-semialdehyde. 5-Phosphooxy-L-lysine + H2O <=> L-2-Aminoadipate 6-semialdehyde + Ammonia + Orthophosphate (R10270, EC 4.2.3.134). Catalysed by 5-phosphonooxy-L-lysine phospho-lyase: phykpl (122837406).
  1-(1-Alkenyl)-sn-glycero-3-phosphoethanolamine <=> sn-Glycero-3-phosphoethanolamine. 1-(1-Alkenyl)-sn-glycero-3-phosphoethanolamine + H2O <=> Aldehyde + sn-Glycero-3-phosphoethanolamine (R03415, EC 3.3.2.2). Catalysed by alkenylglycerophosphocholine hydrolase: tmem86b (122822357), tmem86a (122835151).
  N6,N6,N6-Trimethyl-L-lysine <=> (3S)-3-Hydroxy-N6,N6,N6-trimethyl-L-lysine. N6,N6,N6-Trimethyl-L-lysine + 2-Oxoglutarate + Oxygen <=> (3S)-3-Hydroxy-N6,N6,N6-trimethyl-L-lysine + Succinate + CO2 (R03451, EC 1.14.11.8). Catalysed by trimethyllysine dioxygenase: tmlhe (122844347).
  1D-myo-Inositol 3,4,5,6-tetrakisphosphate <=> 1D-myo-Inositol 1,3,4,5,6-pentakisphosphate. ATP + 1D-myo-Inositol 3,4,5,6-tetrakisphosphate <=> ADP + 1D-myo-Inositol 1,3,4,5,6-pentakisphosphate (R03479, EC 2.7.1.134). Catalysed by inositol-1,3,4-trisphosphate 5/6-kinase / inositol-tetrakisphosphate 1-kinase: itpk1b.
  Phylloquinone <=> Vitamin K1 epoxide. Phylloquinone + Oxidized dithiothreitol + H2O <=> Vitamin K1 epoxide + Dithiothreitol (R03511, EC 1.17.4.4). Catalysed by vitamin-K-epoxide reductase (warfarin-sensitive): vkorc1 (122823577), vkorc1l1 (122845224).
  Vitamin K1 epoxide <=> Phylloquinol. Gla protein + Vitamin K1 epoxide + H2O <=> Gla protein precursor + Phylloquinol + CO2 + Oxygen (R05144, EC 4.1.1.90). Catalysed by vitamin K-dependent gamma-carboxylase: ggcx (122846891).
